One subsystem of ecModel (SysBioChalmers/EnzymeConstrained_humanModels), a genome-scale metabolic model of Homo sapiens: 8 reactions and 7 genes.

reaction | equation | compartment | EC | gene rule | PMID
(No1) | FAD [cytosol] + H2O [cytosol] + 4.2735e-07 prot_P22413 [extracellular] => AMP [cytosol] + FMN [cytosol] + 2 H+ [cytosol] | several | - | ENPP1 | -
(arm) | FMN + H2O => pmet_HMR_6507 | cytosol | - | ACP5 or ACP1 or PXYLP1 | -
(No1) | 1.1574e-06 prot_P13686 [extracellular] + pmet_HMR_6507 [cytosol] => Pi [cytosol] + riboflavin [cytosol] | several | - | ACP5 | -
(No1) | ATP [cytosol] + riboflavin [cytosol] + 0.0027778 prot_Q969G6 [extracellular] => ADP [cytosol] + FMN [cytosol] + H+ [cytosol] | several | - | RFK | -
(No1) | ATP [cytosol] + FMN [cytosol] + H+ [cytosol] + 3.7534e-05 prot_Q8NFF5 [extracellular] => FAD [cytosol] + PPi [cytosol] | several | - | FLAD1 | -
(No2) | 1.0767e-06 prot_P24666 [extracellular] + pmet_HMR_6507 [cytosol] => Pi [cytosol] + riboflavin [cytosol] | several | - | ACP1 | -
(No3) | 0.00033793 prot_Q8TE99 [extracellular] + pmet_HMR_6507 [cytosol] => Pi [cytosol] + riboflavin [cytosol] | several | - | PXYLP1 | -
(No1) | FAD [cytosol] + H+ [cytosol] + NADPH [cytosol] + 0.00092593 prot_P30043 [extracellular] => FADH2 [cytosol] + NADP+ [cytosol] | several | - | BLVRB | -

Genes: RFK, ACP5, ACP1, PXYLP1, FLAD1, ENPP1, BLVRB

Subsystem: Riboflavin metabolism